Reactions with no subsystem in Stenotrophomonas maltophilia ISMMS3
Subsystem of AGORA2 Stenotrophomonas maltophilia ISMMS3, a genome-scale metabolic model of Stenotrophomonas maltophilia ISMMS3, version 2.01. It holds 15 reactions and 6 genes.

1. ATP synthase (four protons for one ATP), periplasmatic
   ADP [cytosol] + 4 H+ [periplasm] + phosphate [cytosol] => ATP [cytosol] + H2O [cytosol] + 3 H+ [cytosol]

2. cytochrome-c oxidase (2 protons), EC 1.9.3.1
   2 Ferrocytochrome C + 2 H+ + 0.5 O2 => 2 Ferricytochrome c + H2O  (cytosol)
   Genes: Stenotrophomonas_maltophilia_ISMMS3__.RAST.CDS.352 or Stenotrophomonas_maltophilia_ISMMS3__.RAST.CDS.353 or Stenotrophomonas_maltophilia_ISMMS3__.RAST.CDS.356
   MetaNetX MNXR68605

3. cytochrome-c oxidase (H+/e- = 2), periplasmatic
   2 Ferrocytochrome C [cytosol] + 6 H+ [cytosol] + 0.5 O2 [cytosol] => 2 Ferricytochrome c [cytosol] + H2O [cytosol] + 4 H+ [periplasm]

4. cytochrome oxidase bd (ubiquinol-8: 2 protons), periplasmatic
   2 H+ [cytosol] + 0.5 O2 [cytosol] + Ubiquinol-8 [cytosol] => H2O [cytosol] + 2 H+ [periplasm] + Ubiquinone-8 [cytosol]

5. formate dehydrogenase (quinone-8: 2 protons), periplasmatic
   Formate [cytosol] + 3 H+ [cytosol] + Ubiquinone-8 [cytosol] => CO2 [cytosol] + 2 H+ [periplasm] + Ubiquinol-8 [cytosol]

6. ferredoxin oxidoreductase, EC 1.18.1.2
   Reduced ferredoxin + NADP+ <=> Oxidized ferredoxin + H+ + NADPH  (cytosol)
   Genes: Stenotrophomonas_maltophilia_ISMMS3__.RAST.CDS.2966
   MetaNetX MNXR2293

7. hydrogenase (ubiquinone-8: 2 protons), periplasmatic
   Hydrogen [cytosol] + 2 H+ [cytosol] + Ubiquinone-8 [cytosol] => 2 H+ [periplasm] + Ubiquinol-8 [cytosol]

8. NADH dehydrogenase (ubiquinone-8 ), EC 1.6.5.3
   H+ + NADH + Ubiquinone-8 => NAD+ + Ubiquinol-8  (cytosol)
   Genes: Stenotrophomonas_maltophilia_ISMMS3__.RAST.CDS.1552 or Stenotrophomonas_maltophilia_ISMMS3__.RAST.CDS.3948
   MetaNetX MNXR83430

9. NADH dehydrogenase (ubiquinone-8 & 3.5 protons), periplasmatic
   4.5 H+ [cytosol] + NADH [cytosol] + Ubiquinone-8 [cytosol] => 3.5 H+ [periplasm] + NAD+ [cytosol] + Ubiquinol-8 [cytosol]

10. NADH dehydrogenase (demethylmenaquinone-8 & 0 protons), EC 1.6.5.3
   2-Demethylmenaquinone 8 + H+ + NADH => 2-Demethylmenaquinol 8 + NAD+  (cytosol)
   Genes: Stenotrophomonas_maltophilia_ISMMS3__.RAST.CDS.3948 or Stenotrophomonas_maltophilia_ISMMS3__.RAST.CDS.1552
   MetaNetX MNXR26765

11. Nitrate reductase (Ubiquinol-8), periplasmatic
   2 H+ [cytosol] + Nitrate [cytosol] + Ubiquinol-8 [cytosol] => H2O [cytosol] + 2 H+ [periplasm] + Nitrite [cytosol] + Ubiquinone-8 [cytosol]

12. cytochrome oxidase bd (menaquinol-8: 2 protons), periplasmatic
   2 H+ [cytosol] + Menaquinol 8 [cytosol] + 0.5 O2 [cytosol] => H2O [cytosol] + 2 H+ [periplasm] + Menaquinone 8 [cytosol]

13. NADH dehydrogenase (menaquinone-8 & 0 protons), EC 1.6.5.3
   H+ + Menaquinone 8 + NADH => Menaquinol 8 + NAD+  (cytosol)
   Genes: Stenotrophomonas_maltophilia_ISMMS3__.RAST.CDS.1552 or Stenotrophomonas_maltophilia_ISMMS3__.RAST.CDS.3948
   MetaNetX MNXR83428

14. Nitrate reductase (Menaquinol-8), periplasmatic
   2 H+ [cytosol] + Menaquinol 8 [cytosol] + Nitrate [cytosol] => H2O [cytosol] + 2 H+ [periplasm] + Menaquinone 8 [cytosol] + Nitrite [cytosol]

15. bio1
   0.0030965 10-Formyltetrahydrofolate + 0.0030965 2-Demethylmenaquinone 8 + 0.0030965 5-Methyltetrahydrofolate + 0.0030965 acyl carrier protein + 0.025011 Peptidoglycan polymer (n subunits) + 0.0030965 Adenosylcobalamin + 0.42793 L-alanine + 0.0030965 S-Adenosyl-L-methionine + 0.2467 L-arginine + 0.20083 L-asparagine + 0.20083 L-aspartate + 40.1102 ATP + 0.0030965 calcium(2+) + 0.0030965 Chloride + 0.010648 cardiolipin (tetraoctadecanoyl, n-C18:0) + 0.010648 cardiolipin (14-methyl-hexadecanoyl, anteiso-C17) + 0.010648 cardiolipin (15-methyl-hexadecanoyl, iso-C17) + 0.0030965 CoA + 0.0030965 Co2+ + 0.025011 core oligosaccharide lipid A + 0.084104 CTP + 0.0030965 Cu2+ + 0.076147 L-cysteine + 0.010684 dATP + 0.021352 dCTP + 0.021352 dGTP + DNA replication + 0.02504 dTDP-L-rhamnose + 0.010684 dTTP + 0.0030965 FAD + 0.0030965 Fe2+ + 0.0030965 Fe3+ + 0.21909 L-glutamine + 0.21909 L-glutamate + 0.50987 Glycine + 0.0030965 Reduced glutathione + 0.13541 GTP + 35.5403 H2O + 0.079264 L-histidine + 0.2418 L-isoleucine + 0.0030965 potassium + 0.02504 KDO(2)-lipid IV(A) with laurate + 0.37539 L-leucine + 0.28544 L-lysine + 0.1278 L-methionine + 0.0030965 magnesium + 0.0030965 Mn2+ + 0.0030965 Menaquinone 8 + 0.0030965 NAD+ + 0.0030965 NADP+ + 0.010648 phosphatidylethanolamine (dioctadecanoyl, n-C18:0) + 0.010648 Phosphatidylethanolamine (14-methyl-hexadecanoyl, anteiso-C17) + 0.010648 Phosphatidylethanolamine (15-methyl-hexadecanoyl, iso-C17) + 0.010648 Phosphatidylglycerol (dioctadecanoyl, n-C18:0) + 0.010648 Phosphatidylglycerol (14-methyl-hexadecanoyl, anteiso-C17) + 0.010648 Phosphatidylglycerol (15-methyl-hexadecanoyl, iso-C17) + 0.15452 L-phenylalanine + 0.0030965 Protoheme + 0.18435 L-proline + Protein biosynthesis + 0.0030965 Putrescine + 0.0030965 Pyridoxal 5-phosphate + 0.0030965 Ubiquinone-8 + 0.0030965 Riboflavin + RNA transcription + 0.17946 L-serine + 0.0030965 Siroheme + 0.0030965 sulfate + 0.0030965 Spermidine + 0.0030965 5,6,7,8-Tetrahydrofolate + 0.0030965 Thiamine diphosphate + 0.21107 L-threonine + 0.047202 L-tryptophan + 0.12068 L-tyrosine + 0.025011 Undecaprenyl diphosphate + 0.090832 UTP + 0.35223 L-valine + 0.0030965 Zinc => 0.025011 Peptidoglycan polymer (n-1 subunits) + 40 ADP + 0.0030965 apoprotein + Produced biomass + 0.0030965 Cobinamide + 0.0030965 5,6-Dimethylbenzimidazole + 40 H+ + 39.9969 phosphate + 0.48459 Diphosphate  (cytosol)